A KEGG organism pathway
Organism: Mycobacterium intracellulare subsp. yongonense (Prokaryotes > Bacteria > Actinomycetota > Mycobacterium)
Genes are placed on KEGG's reference pathway by orthology. The organism may not use every step.

## Reactions
- L-Asparagine => L-Aspartate. L-Asparagine + H2O <=> L-Aspartate + Ammonia (R00485, EC 3.5.1.1). Catalysed by L-asparaginase: OEM_30000.
- 3-Cyano-L-alanine => gamma-Glutamyl-beta-cyanoalanine. 3-Cyano-L-alanine + L-Glutamate <=> gamma-Glutamyl-beta-cyanoalanine + H2O (R03970, EC 2.3.2.2). Catalysed by gamma-glutamyltranspeptidase / glutathione hydrolase: OEM_06200.
- 3-Aminopropiononitrile => gamma-Glutamyl-beta-aminopropiononitrile. 3-Aminopropiononitrile + L-Glutamate <=> gamma-Glutamyl-beta-aminopropiononitrile + H2O (R03971, EC 2.3.2.2). Catalysed by gamma-glutamyltranspeptidase / glutathione hydrolase: OEM_06200.
- Dhurrin => (S)-4-Hydroxymandelonitrile. Dhurrin + H2O <=> (S)-4-Hydroxymandelonitrile + beta-D-Glucose (R10035, EC 3.2.1.21). Catalysed by beta-glucosidase: OEM_49270.
- Glycine <=> L-Serine. 5,10-Methylenetetrahydrofolate + Glycine + H2O <=> Tetrahydrofolate + L-Serine (R00945, EC 2.1.2.1). Catalysed by glycine hydroxymethyltransferase: OEM_11320.
- Prunasin => Mandelonitrile. Prunasin + H2O <=> Mandelonitrile + D-Glucose (R02558, EC 3.2.1.21). Catalysed by beta-glucosidase: OEM_49270.
- Amygdalin => Prunasin. Prunasin + D-Glucose <=> Amygdalin + H2O (R02985, EC 3.2.1.21). Catalysed by beta-glucosidase: OEM_49270.
- Lotaustralin => (2R)-2-Hydroxy-2-methylbutanenitrile. Lotaustralin + H2O <=> (2R)-2-Hydroxy-2-methylbutanenitrile + beta-D-Glucose (R10039, EC 3.2.1.21). Catalysed by beta-glucosidase: OEM_49270.
- Linamarin => Acetone cyanohydrin. Linamarin + H2O <=> Acetone cyanohydrin + beta-D-Glucose (R10040, EC 3.2.1.21). Catalysed by beta-glucosidase: OEM_49270.

This pathway is Cyanoamino acid metabolism - Mycobacterium intracellulare subsp. yongonense.
KEGG pathway myo00460
Class: Metabolism > Metabolism of other amino acids
